MetaCyc:L-isoleucine degradation I in an organism or community that the file does not name
Subsystem of Model Exported from COBRA Toolbox (emilpaulitz/PCM), a genome-scale metabolic model of an organism or community that the file does not name. It holds 4 reactions and 12 genes.

1. L-Isoleucine:2-oxoglutarate aminotransferase, EC 2.6.1.42
   alpha-Ketoglutarate, 2-Oxoglutarate + H+, proton + L-Isoleucine <=> Glutamate + (S)-3-Methyl-2-oxopentanoic acid  (chloroplast)
   Genes: lcl_VAHF01000006.1_prot_TXG59983.1_769

2. (S)-3-methyl-2-oxopentanoate:NAD+ 2-oxidoreductase (CoA-methylbutanoylating), EC 1.2.1.25
   NAD+ + CoA + 3 H+, proton + (S)-3-Methyl-2-oxopentanoic acid <=> NADH + CO2, carbon dioxide + (S)-2-Methylbutanoyl-CoA  (chloroplast)
   Genes: lcl_VAHF01000001.1_prot_TXG73371.1_1950 or rbcL_ribulose
   Note: Evidence and GPR from Uniprot or BRENDA

3. (2S,3S)-3-hydroxy-2-methylbutanoyl-CoA hydro-liase, EC 4.2.1.17
   (2S,3S)-3-Hydroxy-2-methylbutanoyl-CoA <=> H2O, water + 2-Methylbut-2-enoyl-CoA  (chloroplast)
   Genes: Naga_100220g12 or Naga_100034g21 or Naga_100466g3 or Naga_100113g7 or Naga_100196g7 or Naga_100268g10 or Naga_100001g38 or Naga_100006g36 or Naga_100006g32
   Note: Evidence and GPR from Uniprot or BRENDA

4. acetyl-CoA:propanoyl-CoA 2-C-acetyltransferase;, EC 2.3.1.16, 2.3.1.9
   [FA0705] CoA 2:0 [Acetyl coenzyme A] + Propanoyl-CoA <=> CoA + 2-Methylacetoacetyl-CoA  (chloroplast)
   Note: Evidence and GPR from Uniprot or BRENDA

Genes: lcl_VAHF01000006.1_prot_TXG59983.1_769, lcl_VAHF01000001.1_prot_TXG73371.1_1950, rbcL_ribulose, Naga_100220g12, Naga_100034g21, Naga_100466g3, Naga_100113g7, Naga_100196g7, Naga_100268g10, Naga_100001g38, Naga_100006g36, Naga_100006g32